Lactobacillus perolens DSM 12744 (Tjmoutinho/Lactobacillus), a genome-scale metabolic model of Schleiferilactobacillus perolens DSM 12744: subsystems with one or two reactions
The model file names no subsystems; reactions are grouped by the subsystem or pathway that their identifiers have in BiGG, VMH, KEGG or MetaCyc, so a group may be only a fragment of its pathway.

- H2O + NAD + trans-2-Methyl-5-isopropylhexa-2,5-dienal <-> NADH + 2 H+ + trans-2-Methyl-5-isopropylhexa-2,5-dienoic acid in the cytosol. trans-2-Methyl-5-isopropylhexa-2,5-dienal dehydrogenase (EC 1.2.1.-), encoded by 1423792_._3_._peg_._1981.
- H2O + NAD + cis-2-Methyl-5-isopropylhexa-2,5-dienal <-> NADH + 2 H+ + cis-2-Methyl-5-isopropylhexa-2,5-dienoic acid in the cytosol. cis-2-Methyl-5-isopropylhexa-2,5-dienal dehydrogenase (EC 1.2.1.-), encoded by 1423792_._3_._peg_._1981.
Subsystem: Limonene and pinene degradation

- S-Ribosylhomocysteine -> Homocysteine + 4-5-dihydroxy-2-3-pentanedione in the cytosol. S-ribosylhomocysteine lyase (EC 4.4.1.21), encoded by 1423792_._3_._peg_._1061.
Subsystem: S-adenosyl-L-methionine cycle I

- ATP + D-fructose-6-phosphate <-> ADP + H+ + D-fructose-1,6-bisphosphate in the cytosol. ATP:D-fructose-6-phosphate 1-phosphotransferase (EC 2.7.1.11), encoded by 1423792_._3_._peg_._1327 or 1423792_._3_._peg_._1261.
Subsystem: Methane metabolism

- Glycerol-3-phosphate + Ubiquinone-8 -> Glycerone-phosphate + Ubiquinol-8 in the cytosol. sn-glycerol 3-phosphate:ubiquinone-8 oxidoreductase (EC 1.1.5.3, 1.1.99.5), encoded by 1423792_._3_._peg_._259.
- Glycerol-3-phosphate + 2-Demethylmenaquinone 8 -> Glycerone-phosphate + 2-Demethylmenaquinol 8 in the cytosol. anaerobic glycerol-3-phosphate dehydrogenase (EC 1.1.5.3, 1.1.99.5), encoded by 1423792_._3_._peg_._259.
Subsystem: glycerol-3-phosphate to cytochrome bo oxidase electron transfer

- D-Arabinose5-phosphate <-> D-Ribulose5-phosphate in the cytosol. D-arabinose-5-phosphate aldose-ketose-isomerase (EC 5.3.1.13), encoded by 1423792_._3_._peg_._3147 or 1423792_._3_._peg_._967.
Subsystem: superpathway of (Kdo)2-lipid A biosynthesis

- H2O + PPi -> 2 Phosphate + H+ in the cytosol. diphosphate phosphohydrolase (EC 3.6.1.1), encoded by 1423792_._3_._peg_._1282.
Subsystem: (aminomethyl)phosphonate degradation

- H2O + Phosphoenolpyruvate + D-Arabinose5-phosphate -> Phosphate + 3-Deoxy-D-manno-octulosonate8-phosphate in the cytosol. phosphoenolpyruvate:D-arabinose-5-phosphate C-(1-carboxyvinyl)transferase (phosphate-hydrolysing, 2-carboxy-2-oxoethyl-forming) (EC 2.5.1.55, 4.1.2.16), encoded by 1423792_._3_._peg_._1007.
- CTP + KDO -> PPi + H+ + CMP-KDO in the cytosol. CTP:3-deoxy-D-manno-octulosonate cytidylyltransferase (EC 2.7.7.38), encoded by 1423792_._3_._peg_._2577.
Subsystem: Lipopolysaccharide biosynthesis

- Lipoamide + 3-Carboxy-1-hydroxypropyl-ThPP <-> TPP + S-Succinyldihydrolipoamide in the cytosol. 3-Carboxy-1-hydroxypropyl-ThPP:lipoamde (EC 1.2.4.2), encoded by 1423792_._3_._peg_._1527.
- 2-Oxoglutarate + TPP + H+ -> CO2 + 3-Carboxy-1-hydroxypropyl-ThPP in the cytosol. 2-Oxoglutarate:Thiamin diphosphate 2-oxidoreductase(decarboxylating (EC 1.2.4.2), encoded by 1423792_._3_._peg_._1527.
Subsystem: Citrate cycle (TCA cycle)

- H2O + N-Acetyl-beta-alanine <-> Acetate + beta-Alanine in the cytosol. N-Acetyl-beta-alanine amidohydrolase (EC 3.5.1.21), encoded by 1423792_._3_._peg_._2437 or 1423792_._3_._peg_._3164.
Subsystem: beta-Alanine metabolism

- CTP + Ciliatine <-> PPi + H+ + CMPciliatine in the cytosol. CTP:ethanolamine-phosphate cytidylyltransferase (EC 2.7.7.14), encoded by 1423792_._3_._peg_._2470.
Subsystem: Phosphonate and phosphinate metabolism

- D-Mucic acid -> H2O + 5-Dehydro-4-deoxy-D-glucarate in the cytosol. galactarate hydro-lyase (5-dehydro-4-deoxy-D-glucarate-forming) (EC 4.2.1.42), encoded by 1423792_._3_._peg_._1881.
- Phosphate + H+ + GDP-L-galactose <-> GDP + L-Galactose 1-phosphate in the cytosol. rxn07493 (EC 2.7.7.-, 2.7.7.69), encoded by 1423792_._3_._peg_._1308.
Subsystem: Ascorbate and aldarate metabolism

- ATP + Acetate <-> ADP + Acetylphosphate in the cytosol. ATP:acetate phosphotransferase (EC 2.7.2.1, 2.7.2.15), encoded by 1423792_._3_._peg_._1922 or 1423792_._3_._peg_._3240.
- Phosphate + Acetyl-CoA <-> CoA + Acetylphosphate in the cytosol. acetyl-CoA:phosphate acetyltransferase (EC 2.3.1.8), encoded by 1423792_._3_._peg_._2362.
Subsystem: Taurine and hypotaurine metabolism

- NAD + 2-Deoxy-D-gluconate <-> NADH + H+ + 3-Dehydro-2-deoxy-D-gluconate in the cytosol. 2-deoxy-D-gluconate 3-dehydrogenase (EC 1.1.1.125), encoded by 1423792_._3_._peg_._3148 or 1423792_._3_._peg_._3152 or 1423792_._3_._peg_._773 or 1423792_._3_._peg_._966.
Subsystem: 2-deoxy-D-glucose 6-phosphate degradation

- H2O + NAD + beta-Alanopine <-> NADH + Pyruvate + H+ + beta-Alanine in the cytosol. N-(D-1-carboxyethyl)-beta-alanine:NAD+ oxidoreductase (beta-alanine-forming) (EC 1.5.1.26), encoded by 1423792_._3_._peg_._1305.
Subsystem: pyruvate fermentation to opines

- NAD + CoA + Acetaldehyde <-> NADH + Acetyl-CoA + H+ in the cytosol. acetaldehyde:NAD+ oxidoreductase (CoA-acetylating) (EC 1.2.1.10), encoded by 1423792_._3_._peg_._1896 or 1423792_._3_._peg_._2460.
- NAD + 4 H+ + (3S)-3-Hydroxyadipyl-CoA <-> NADH + 3-Oxoadipyl-CoA in the cytosol. (S)-3-hydroxyacyl-CoA:NAD+ oxidoreductase (EC 1.1.1.157, 1.1.1.35), encoded by 1423792_._3_._peg_._874 or 1423792_._3_._peg_._874.
Subsystem: Phenylalanine metabolism

- UDP-N-acetyl-D-mannosamine + Undecaprenyl diphospho N-acetyl-glucosamine <-> UDP + N-Acetyl-beta-D-mannosaminyl-1,4-N-acetyl-D- glucosaminyldiphosphoundecaprenol in the cytosol. UDP-N-acetyl-D-mannosamine:N-acetyl-beta-D-glucosaminyldiphosphoundecaprenol beta-1,4-N-acetylmannosaminyltransferase (EC 2.4.1.187), encoded by 1423792_._3_._peg_._2927.
Subsystem: poly(ribitol phosphate) wall teichoic acid biosynthesis I (B. subtilis)

- S-Adenosyl-L-methionine + Cycloartenol <-> S-Adenosyl-homocysteine + H+ + 24-Methylenecycloartanol in the cytosol. rxn07312 (EC 2.1.1.41), encoded by 1423792_._3_._peg_._1306.
- S-Adenosyl-L-methionine + Zymosterol <-> S-Adenosyl-homocysteine + H+ + Fecosterol in the cytosol. S-Adenosyl-L-methionine:zymosterol C-methyltransferase (EC 2.1.1.41), encoded by 1423792_._3_._peg_._1306.
Subsystem: Steroid biosynthesis

- 2 Sucrose <-> D-Glucose + 1F-beta-D-Fructosylsucrose in the cytosol. sucrose:sucrose 1'-beta-D-fructosyltransferase (EC 2.4.1.99), encoded by 1423792_._3_._peg_._1635 or 1423792_._3_._peg_._3167.
Subsystem: fructan biosynthesis

- Glycerol [cytosol] <-> Glycerol [extracellular]. glycerol transport in/out via diffusion reversible, encoded by 1423792_._3_._peg_._258 or 1423792_._3_._peg_._2604.
Subsystem: glycerol degradation I

- ATP + Dephospho-CoA <-> Adenine + 2'-(5''-triphosphoribosyl)-3'-dephospho-CoA in the cytosol. ATP:3'-dephospho-CoA 5-triphosphoribosyltransferase (EC 2.4.2.52, 2.7.8.25), encoded by 1423792_._3_._peg_._1454.
Subsystem: citrate lyase activation

- L-3-Aminobutyryl-CoA <-> NH3 + H+ + Crotonyl-CoA in the cytosol. L-3-Aminobutyryl-CoA ammonia-lyase (EC 4.3.1.14), encoded by 1423792_._3_._peg_._2381.
- 2-Oxo-6-aminocaproate -> H2O + H+ + delta1-Piperideine-2-carboxylate in the cytosol. 6-Amino-2-oxohexanoate cyclation, no gene assigned.
Subsystem: Lysine degradation

- L-Arginine + Glyceraldehyde3-phosphate <-> Phosphate + H+ + L-N2-(2-Carboxyethyl)arginine in the cytosol. rxn03762 (EC 2.5.1.66), encoded by 1423792_._3_._peg_._1185.
Subsystem: Clavulanic acid biosynthesis

- NADP + 3-Hydroxybutanoyl-CoA <-> NADPH + 2 H+ + Acetoacetyl-CoA in the cytosol. (S)-3-Hydroxybutanoyl-CoA:NADP+ oxidoreductase (EC 1.1.1.157, 1.1.1.36), encoded by 1423792_._3_._peg_._874.
Subsystem: acetyl-CoA fermentation to butanoate II

- H2O + Acetyl-CoA + Acetoacetyl-CoA -> CoA + H+ + HMG-CoA in the cytosol. acetyl-CoA:acetoacetyl-CoA C-acetyltransferase (thioester-hydrolysing, carboxymethyl-forming) (EC 2.3.3.10, 4.1.3.5), encoded by 1423792_._3_._peg_._2228.
Subsystem: Synthesis and degradation of ketone bodies

- 2 GSH + 15(S)-HPETE <-> H2O + Oxidized glutathione + 15(S)-HETE in the cytosol. Glutathione: 15-HPETE oxidoreductase (EC 1.11.1.9), encoded by 1423792_._3_._peg_._1684.
- 2 GSH + 5(S)-HPETE <-> H2O + Oxidized glutathione + 5-HETE in the cytosol. Glutathione: 5-HPETE oxidoreductase (EC 1.11.1.9), encoded by 1423792_._3_._peg_._1684.
Subsystem: Arachidonic acid metabolism

- CMP + 2 H+ + Plasmenylethanolamine <-> CDPethanolamine + 1-Alkenyl-2-acylglycerol in the cytosol. rxn07261 (EC 2.7.8.1), encoded by 1423792_._3_._peg_._1399.
- CDPethanolamine + 1-Alkyl-2-acylglycerol <-> CMP + 2 H+ + 1-Alkyl-2-acylglycerophosphoethanolamine in the cytosol. CDPethanolamine:1-alkyl-2-acylglycerol ethanolaminephosphotransferase (EC 2.7.8.1), encoded by 1423792_._3_._peg_._1399.
Subsystem: Ether lipid metabolism

- H2O + NAD + 1-Hydroxy-2-naphthaldehyde <-> NADH + 2 H+ + 1-Hydroxy-2-naphthoate in the cytosol. rxn03921 (EC 1.2.1.-), encoded by 1423792_._3_._peg_._1981.
- H2O + NAD + o-Formylbenzoic acid <-> NADH + 2 H+ + Phthalate in the cytosol. 2-formylbenzoate:NAD+ oxidoreductase (EC 1.2.1.78), encoded by 1423792_._3_._peg_._1981.
Subsystem: Polycyclic aromatic hydrocarbon degradation

- NAD + trans-3-Chloro-2-propene-1-ol <-> NADH + H+ + 3-Chloroallyl aldehyde in the cytosol. trans-3-Chloro-2-propene-1-ol:NAD+ oxidoreductase (EC 1.1.1.1), encoded by 1423792_._3_._peg_._1896 or 1423792_._3_._peg_._2196 or 1423792_._3_._peg_._2460 or 1423792_._3_._peg_._2824.
- NAD + cis-3-Chloro-2-propene-1-ol <-> NADH + H+ + cis-3-Chloroallyl aldehyde in the cytosol. cis-3-Chloro-2-propene-1-ol:NAD+ oxidoreductase (EC 1.1.1.1), encoded by 1423792_._3_._peg_._1896 or 1423792_._3_._peg_._2196 or 1423792_._3_._peg_._2460 or 1423792_._3_._peg_._2824.
Subsystem: Chloroalkane and chloroalkene degradation

- ACTN <-> (S)-Acetoin in the cytosol. (R)-Acetoin racemase (EC 5.1.2.4), encoded by 1423792_._3_._peg_._168 or 1423792_._3_._peg_._2536.
Subsystem: Butanoate metabolism

- Isopentenyldiphosphate + Farnesyldiphosphate -> PPi + H+ + trans,trans,cis-Geranylgeranyl diphosphate in the cytosol. Farnesyl diphosphate:Isopentenyl diphosphate farnesyl cistransferase (EC 2.5.1.-), encoded by 1423792_._3_._peg_._2576.
Subsystem: rubber biosynthesis

- H2O + NADP + Nitrite <-> NADPH + H+ + Nitrate in the cytosol. nitrite:NADP+ oxidoreductase (EC 1.7.1.2, 1.7.1.3), encoded by 1423792_._3_._peg_._2462.
Subsystem: Nitrogen metabolism

- DMAPP + Leachianone G <-> PPi + H+ + Sophoraflavanone G in the cytosol. dimethylallyl-diphosphate:leachianone-G 2''-dimethylallyltransferase (EC 2.5.1.71), encoded by 1423792_._3_._peg_._2500.
Subsystem: sophoraflavanone G biosynthesis

- Phosphoenolpyruvate + Glycerone <-> Pyruvate + Glycerone-phosphate in the cytosol. Phosphoenolpyruvate:glycerone phosphotransferase (EC 2.7.1.121), encoded by 1423792_._3_._peg_._1892 or 1423792_._3_._peg_._1892 or 1423792_._3_._peg_._1891 or 1423792_._3_._peg_._1890.
Subsystem: glycerol degradation V

- NAD + 6-Phospho-D-gluconate <-> NADH + CO2 + D-Ribulose5-phosphate in the cytosol. rxn11040 (EC 1.1.1.343, 1.1.1.44), encoded by 1423792_._3_._peg_._1143 or 1423792_._3_._peg_._2476.
Subsystem: heterolactic fermentation

- ADP [cytosol] + Phosphate [cytosol] + 4 H+ [extracellular] <-> H2O [cytosol] + ATP [cytosol] + 3 H+ [cytosol]. F(1)-ATPase (EC 3.6.3.14, 7.1.2.2), encoded by 1423792_._3_._peg_._1446 and 1423792_._3_._peg_._1447 and 1423792_._3_._peg_._1448 and 1423792_._3_._peg_._1449.
Subsystem: ATP biosynthesis

- L-Alanine <-> D-Alanine in the cytosol. alanine racemase (EC 5.1.1.1), encoded by (1423792_._3_._peg_._1195 or 1423792_._3_._peg_._417) or 1423792_._3_._peg_._2036.
- ATP + 2 D-Alanine -> ADP + Phosphate + H+ + Ala-Ala in the cytosol. D-AlanineD-Alanine ligase (ADP-forming) (EC 6.3.2.4), no gene assigned.
Subsystem: D-Alanine metabolism

- D-Lactate + Ubiquinone-8 -> Pyruvate + Ubiquinol-8 in the cytosol. D-lactate dehydrogenase (EC 1.1.-.-, 1.1.2.4, 1.1.5.-), encoded by 1423792_._3_._peg_._853.
Subsystem: superpathway of methylglyoxal degradation

- NADH + H+ + Ubiquinone-8 -> NAD + Ubiquinol-8 in the cytosol. dihydronicotinamide adenine dinucleotide-coenzyme Q reductase (EC 1.6.5.2, 1.6.5.3, 1.6.5.9), encoded by 1423792_._3_._peg_._1280.
Subsystem: aerobic respiration I (cytochrome c)

- H+ + 5-Carboxy-2-oxohept-3-enedioate <-> CO2 + 2-Oxohept-3-enedioate in the cytosol. 5-Oxopent-3-ene-1,2,5-tricarboxylate carboxy-lyase (EC 4.1.1.68), encoded by 1423792_._3_._peg_._1122.
Subsystem: 4-hydroxyphenylacetate degradation

- H2O + 2'-Hydroxybiphenyl-2-sulfinate <-> Sulfite + 2-Biphenylol in the cytosol. 2'-hydroxybiphenyl-2-sulfinate sulfohydrolase (EC 3.13.1.3), encoded by 1423792_._3_._peg_._124 or 1423792_._3_._peg_._1980 or 1423792_._3_._peg_._2837 or 1423792_._3_._peg_._3224.
Subsystem: dibenzothiophene desulfurization

- H2O + 3-Ketolactose <-> beta-D-Glucose + 3-Keto-beta-D-galactose in the cytosol. 3-Ketolactose galactohydrolase (EC 3.2.1.23), encoded by 1423792_._3_._peg_._1049 or 1423792_._3_._peg_._153 or 1423792_._3_._peg_._1686 or 1423792_._3_._peg_._1738 or 1423792_._3_._peg_._284 or 1423792_._3_._peg_._90.
Subsystem: lactose degradation II

- NAD + (Hydroxymethylphenyl)succinyl-CoA <-> NADH + H+ + Benzoylsuccinyl-CoA in the cytosol. (3S)-3-Hydroxyacyl-CoA:NAD+ oxidoreductase (EC 1.1.1.35), encoded by 1423792_._3_._peg_._874.
Subsystem: Toluene degradation

- Violaxanthin <-> Neoxanthin in the cytosol. violaxanthin-neoxanthin isomerase (epoxide-opening) (EC 5.3.99.9), encoded by 1423792_._3_._peg_._2998 or 1423792_._3_._peg_._3219.
- 9'-cis-Neoxanthin <-> 9-cis-Violaxanthin in the cytosol. violaxanthin-neoxanthin isomerase (epoxide-opening) (EC 5.3.99.9), encoded by 1423792_._3_._peg_._2998 or 1423792_._3_._peg_._3219.
Subsystem: Carotenoid biosynthesis

- (Z)-Phenylacetaldehyde oxime <-> H2O + Benzyl cyanide in the cytosol. (Z)-phenylacetaldehyde-oxime hydro-lyase (EC 4.99.1.7), encoded by 1423792_._3_._peg_._1195 or 1423792_._3_._peg_._417.
Subsystem: Cyanoamino acid metabolism

- NADH + H+ + Chloral hydrate <-> H2O + NAD + Trichloroethanol in the cytosol. Trichloroethanol:NAD+ oxidoreductase (EC 1.1.1.1), encoded by 1423792_._3_._peg_._1896 or 1423792_._3_._peg_._2196 or 1423792_._3_._peg_._2460 or 1423792_._3_._peg_._2824.
Subsystem: Metabolism of xenobiotics by cytochrome P450

- ATP + Glycerol <-> ADP + H+ + Glycerol-3-phosphate in the cytosol. ATP:glycerol 3-phosphotransferase (EC 2.7.1.30), encoded by 1423792_._3_._peg_._16 or 1423792_._3_._peg_._260.
- NAD + Glycerol <-> NADH + H+ + D-Glyceraldehyde in the cytosol. Glycerol:NAD+ oxidoreductase (EC 1.1.1.-, 1.1.1.1, 1.1.1.21), encoded by 1423792_._3_._peg_._1896 or 1423792_._3_._peg_._2196 or 1423792_._3_._peg_._2460 or 1423792_._3_._peg_._2824.
Subsystem: Glycerolipid metabolism

- CMP-N-acetylneuraminate + GM3 <-> CMP + H+ + GD3 in the cytosol. CMP-N-acetylneuraminate:alpha-N-acetylneuraminyl-2,3-beta-D-galactoside alpha-2,8-N-acetylneuraminyltransferase (EC 2.4.99.8), encoded by 1423792_._3_._peg_._2520.
- H2O + GM1 <-> Galactose + GM2 in the cytosol. D-Galactosyl-N-acetyl-D-galactosaminyl-(N-acetylneuraminyl)-D- galactosyl-D-glucosylceramide galactohydrolase (EC 3.2.1.23), encoded by 1423792_._3_._peg_._1049 or 1423792_._3_._peg_._153 or 1423792_._3_._peg_._1686 or 1423792_._3_._peg_._1738 or 1423792_._3_._peg_._284 or 1423792_._3_._peg_._90.
Subsystem: Glycosphingolipid biosynthesis - ganglio series

- NADPH + H+ + N2-Acetyl-L-aminoadipyl-delta-phosphate -> NADP + Phosphate + N2-Acetyl-L-aminoadipate semialdehyde in the cytosol. rxn04658 (EC 1.2.1.-), encoded by 1423792_._3_._peg_._1981.
Subsystem: L-lysine biosynthesis V

- Farnesyldiphosphate <-> PPi + H+ + alpha-Farnesene in the cytosol. (2E,6E)-farnesyl-diphosphate lyase [(3E,6E)-alpha-farnesene-forming] (EC 4.2.3.46), encoded by 1423792_._3_._peg_._2717.
Subsystem: Sesquiterpenoid and triterpenoid biosynthesis

- H2O + Biuret <-> NH3 + Allophanate in the cytosol. biuret amidohydrolase (EC 3.5.1.84), encoded by 1423792_._3_._peg_._1369.
Subsystem: Atrazine degradation

- NAD + CoA + 2-Oxoglutarate <-> NADH + CO2 + Succinyl-CoA in the cytosol. 2-Oxoglutarate dehydrogenase complex (EC 1.2.1.M9, 1.2.4.2, 1.8.1.4), encoded by 1423792_._3_._peg_._1527.
Subsystem: superpathway of cytosolic glycolysis (plants), pyruvate dehydrogenase and TCA cycle

- PRPP + 5-FU <-> PPi + 5-Fluorouridine monophosphate in the cytosol. 5-fluorouridine monophosphate:diphosphate phospho-alpha-D-ribosyl-transferase (EC 2.4.2.10), encoded by 1423792_._3_._peg_._1949.
- H2O + H+ + 5'-Deoxy-5-fluorocytidine <-> NH3 + Doxifluridine in the cytosol. 5'-deoxy-5-fluorocytidine aminohydrolase (EC 3.5.4.5), encoded by 1423792_._3_._peg_._2518.
Subsystem: Drug metabolism - other enzymes

- CO2 + 2-Oxobutyrate <-> H+ + Methyloxaloacetate in the cytosol. methyloxaloacetate carboxy-lyase (2-oxobutanoate-forming) (EC 4.1.1.3), encoded by 1423792_._3_._peg_._1225.
Subsystem: C5-Branched dibasic acid metabolism

- ATP + Sedoheptulose7-phosphate <-> ADP + H+ + Sedoheptulose 1,7-bisphosphate in the cytosol. ATP:Sedoheptulose 7-phosphate 1-phosphotransferase (EC 2.7.1.11), encoded by 1423792_._3_._peg_._1327 or 1423792_._3_._peg_._1261.
Subsystem: sedoheptulose bisphosphate bypass

- dTDP-4-amino-4,6-dideoxy-D-glucose <-> NH3 + dTDP-3-oxo-4,6-dideoxy-D-glucose in the cytosol. dTDP-4-amino-4,6-dideoxy-D-glucose ammonia-lyase(dTDP-3-oxo-4,6-dideoxy-D-glucose-forming) (EC 4.3.1.-), encoded by 1423792_._3_._peg_._748.
Subsystem: Polyketide sugar unit biosynthesis

- NADP + D-glucose-6-phosphate <-> NADPH + H+ + 6-phospho-D-glucono-1-5-lactone in the cytosol. D-glucose-6-phosphate:NADP+ 1-oxidoreductase (EC 1.1.1.363, 1.1.1.49), encoded by 1423792_._3_._peg_._3243.
Subsystem: pentose phosphate pathway (oxidative branch) I

- H2O + Geranyldiphosphate <-> PPi + H+ + Linalool in the cytosol. geranyl-diphosphate diphosphate-lyase [(3R)-linalool-forming] (EC 4.2.3.26), encoded by 1423792_._3_._peg_._1057.
Subsystem: Monoterpenoid biosynthesis

- D-Arabinonate <-> H2O + 2-Dehydro-3-deoxy-D-xylonate in the cytosol. D-Arabinonate hydro-lyase (EC 4.2.1.5), encoded by 1423792_._3_._peg_._2753.
Subsystem: superpathway of pentose and pentitol degradation

- NAD + CoA + 4MOP -> NADH + CO2 + Isovaleryl-CoA in the cytosol. 4-methyl-2-oxopentanoate:NAD+ oxidoreductase (CoA-mehtylpropanoylating) (EC 1.2.1.25), no gene assigned.
Subsystem: L-leucine degradation I

- S-Adenosyl-homocysteine + H+ + BET -> S-Adenosyl-L-methionine + Dimethylglycine in the cytosol. S-adenosyl-L-methionine:N,N-dimethylglycine N-methyltransferase (EC 2.1.1.-, 2.1.1.157, 2.1.1.161), no gene assigned.
- S-Adenosyl-homocysteine + H+ + Dimethylglycine -> S-Adenosyl-L-methionine + Sarcosine in the cytosol. S-adenosyl-L-methionine:sarcosine N-methyltransferase (EC 2.1.1.-, 2.1.1.156, 2.1.1.157), no gene assigned.
Subsystem: glycine betaine biosynthesis IV (from glycine)

- NAD + CoA + 3MOP -> NADH + CO2 + 2-Methylbutyryl-CoA in the cytosol. (S)-3-methyl-2-oxopentanoate:NAD+ 2-oxidoreductase (CoA-methylbutanoylating) (EC 1.2.1.-, 1.2.1.25), no gene assigned.
Subsystem: L-isoleucine degradation I

- UDP-N-acetylglucosamine + Undecaprenylphosphate -> UMP + Undecaprenyl diphospho N-acetyl-glucosamine in the cytosol. UDP-N-acetyl-D-glucosamine:undecaprenyl-phosphate N-acetyl-D-glucosamine phosphotransferase (EC 2.7.8.33), no gene assigned.
Subsystem: enterobacterial common antigen biosynthesis

- 1-4-Dihydroxy-2-naphthoate + Farnesylfarnesylgeraniol -> CO2 + PPi + 2-Demethylmenaquinol 8 in the cytosol. 1,4-dihydroxy-2-naphthoate octaprenyltransferase (EC 2.5.1.74), no gene assigned.
- S-Adenosyl-L-methionine + 2-Demethylmenaquinol 8 -> S-Adenosyl-homocysteine + H+ + Menaquinol 8 in the cytosol. S-adenosylmethione:2-demthylmenaquinole methyltransferase (menaquinone 8) (EC 2.1.1.163), no gene assigned.
Subsystem: superpathway of chorismate metabolism